Ubiquinone and other terpenoid-quinone biosynthesis in Veillonella atypica
Subsystem of 39777.9 (emmamglass/PATHGENN), a genome-scale metabolic model of Veillonella atypica. It holds 19 reactions and 18 genes.
The model file names no subsystems; reactions are grouped by the subsystem or pathway that their identifiers have in BiGG, VMH, KEGG or MetaCyc, so a group may be only a fragment of its pathway.
Gene identifiers with a prefix, such as vat:B7L28_01985, appear to be sequence matches in KEGG and can belong to other species.

1. Menf, EC 5.4.4.2, 5.4.99.6
   Chorismate ⇌ Isochorismate  (cytosol)
   Genes: vat:B7L28_01985

2. Sephchc Synthase, EC 2.2.1.9
   2-Oxoglutarate + H+ + Isochorismate → 2-Succinyl-5-enolpyruvyl-6-hydroxy-3-cyclohexene-1-carboxylate + CO2  (cytosol)
   Genes: vat:B7L28_01990

3. 5-Enolpyruvoyl-6-Hydroxy-2-Succinylcyclohex-3-Ene-1-Carboxylate Pyruvate-Lyase [(1R,6R)-6-Hydroxy-2-Succinylcyclohexa-2,4-Diene-1-Carboxylate-Forming], EC 4.2.99.20
   2-Succinyl-5-enolpyruvyl-6-hydroxy-3-cyclohexene-1-carboxylate → Pyruvate + SHCHC  (cytosol)
   Genes: vat:B7L28_01995

4. (1R,6R)-6-hydroxy-2-succinylcyclohexa-2,4-diene-1-carboxylate hydrolyase (2-succinylbenzoate-forming), EC 4.2.1.113
   SHCHC → Succinylbenzoate + H2O  (cytosol)
   Genes: vat:B7L28_02010

5. O-Succinylbenzoate:CoA ligase (AMP-forming), EC 6.2.1.26
   Succinylbenzoate + ATP + CoA → Succinylbenzoyl-CoA + PPi + AMP + H+  (cytosol)
   Genes: vat:B7L28_02005

6. Naphthoate Synthase, EC 4.1.3.36
   Succinylbenzoyl-CoA + H+ ⇌ 1,4-Dihydroxy-2-naphthoyl-CoA + H2O  (cytosol)
   Genes: vat:B7L28_02000

7. 1,4-dihydroxy-2-naphthoyl-CoA hydrolase, EC 3.1.2.28
   H2O + 1,4-Dihydroxy-2-naphthoyl-CoA → CoA + H+ + 1-4-Dihydroxy-2-naphthoate  (cytosol)
   Genes: vpr:Vpar_0379

8. rxn04673, EC 2.5.1.-
   1-4-Dihydroxy-2-naphthoate + Phytyl diphosphate → Demethylphylloquinone + CO2 + PPi + 2 H+  (cytosol)
   Genes: vat:B7L28_02170

9. rxn04674, EC 2.1.1.163
   Demethylphylloquinone + S-Adenosyl-L-methionine → Vitamin K1 + S-Adenosyl-homocysteine + H+  (cytosol)
   Genes: vir:X953_10855 or vat:B7L28_02420

10. R08774, EC 2.1.1.201
   2-Polyprenyl-6-methoxy-1,4-benzoquinone + S-Adenosyl-L-methionine ⇌ 2-Polyprenyl-3-methyl-6-methoxy-1,4-benzoquinone + S-Adenosyl-homocysteine + H+  (cytosol)
   Genes: vir:X953_10855 or vat:B7L28_02420

11. S-Adenosyl-L-Methione:Demethylmenaquinone Methyltransferase, EC 2.1.1.163
   2dmmq7 + S-Adenosyl-L-methionine ⇌ S-Adenosyl-homocysteine + H+ + mql7  (cytosol)
   Genes: vir:X953_10855 or vat:B7L28_02420

12. S-adenosyl-L-methione:demethylmenaquinol methyltransferase, EC 2.1.1.163
   Demethylmenaquinol + S-Adenosyl-L-methionine ⇌ S-Adenosyl-homocysteine + H+ + Menaquinol  (cytosol)
   Genes: vir:X953_10855 or vat:B7L28_02420

13. Nadh:Menaquinone Oxidoreductase, EC 1.6.5.2
   mql7 + NADH + H+ ⇌ Menaquinol + NAD  (cytosol)
   Genes: nth:Nther_0880

14. rxn03397_c, EC 2.1.1.201
   2-Octaprenyl-6-methoxy-1,4-benzoquinone + S-Adenosyl-L-methionine → 2-Octaprenyl-3-methyl-6-methoxy-1,4-benzoquinone + S-Adenosyl-homocysteine + H+  (cytosol)
   Genes: vir:X953_10855 or vat:B7L28_02420

15. R07501, EC 2.1.1.-, 2.1.1.295
   2-Methyl-6-phytylquinol + S-Adenosyl-L-methionine → 2,3-Dimethyl-5-phytylquinol + S-Adenosyl-homocysteine + H+  (cytosol)
   Genes: scar:DWB96_02690

16. Tyrosine Transaminase, EC 2.6.1.1, 2.6.1.5, 2.6.1.57
   L-Tyrosine + 2-Oxoglutarate ⇌ L-Glutamate + p-hydroxyphenylpyruvate  (cytosol)
   Genes: vat:B7L28_00630 or vat:B7L28_05455 or mdv:C5Q96_00430 or vat:B7L28_01285

17. 4-Hydroxybenzoyl-CoA hydrolase, EC 3.1.2.23
   4-Hydroxybenzoyl-CoA + H2O → 4-Hydroxybenzoate + CoA + H+  (cytosol)
   Genes: pbm:CL52_13830

18. RXN-2562, EC 2.1.1.95
   delta-Tocopherol + S-Adenosyl-L-methionine → beta-Tocopherol + S-Adenosyl-homocysteine + H+  (cytosol)
   Genes: cyt:cce_3547

19. S-adenosyl-L-methionine:gamma-tocopherol 5-O-methyltransferase, EC 2.1.1.95
   gamma-Tocopherol + S-Adenosyl-L-methionine → Vitamin E + S-Adenosyl-homocysteine + H+  (cytosol)
   Genes: cyt:cce_3547